A KEGG organism pathway
Organism: rtea
Projected from a reference pathway through KEGG orthologs, so not all of it need apply to this organism.

## Reactions
  Carbamoyl phosphate => N-Carbamoyl-L-aspartate. Carbamoyl phosphate + L-Aspartate <=> Orthophosphate + N-Carbamoyl-L-aspartate (R01397, EC 2.1.3.2). Catalysed by aspartate carbamoyltransferase catalytic subunit: HK414_03860.
  N-Carbamoyl-L-aspartate <=> (S)-Dihydroorotate. (S)-Dihydroorotate + H2O <=> N-Carbamoyl-L-aspartate (R01993, EC 3.5.2.3). Catalysed by dihydroorotase: pyrC (HK414_21295).
  Orotate + 5-Phospho-alpha-D-ribose 1-diphosphate <=> Orotidine 5'-phosphate. Orotidine 5'-phosphate + Diphosphate <=> Orotate + 5-Phospho-alpha-D-ribose 1-diphosphate (R01870, EC 2.4.2.10). Catalysed by orotate phosphoribosyltransferase: pyrE (HK414_25350).
  dUTP => dUMP. dUTP + H2O <=> dUMP + Diphosphate (R02100, EC 3.6.1.23). Catalysed by dUTP diphosphatase: dut (HK414_18740).
  (Z)-3-Ureidoacrylate peracid => (Z)-3-Peroxyaminoacrylate. (Z)-3-Ureidoacrylate peracid + H2O <=> (Z)-3-Peroxyaminoacrylate + Carbamate (R09947, EC 3.5.1.110). Catalysed by ureidoacrylate peracid hydrolase: HK414_26195.
  UMP <=> UDP. ATP + UMP <=> ADP + UDP (R00158, EC 2.7.4.22). Catalysed by uridylate kinase: HK414_12430.
  Uracil => UMP. UMP + Diphosphate <=> Uracil + 5-Phospho-alpha-D-ribose 1-diphosphate (R00966, EC 2.4.2.9). Catalysed by uracil phosphoribosyltransferase: upp (HK414_13760).
  UMP => Uridine. UMP + H2O <=> Uridine + Orthophosphate (R00963, EC 3.1.3.5). Catalysed by 5'-nucleotidase: HK414_02805, HK414_24305.
  dUMP => Deoxyuridine. dUMP + H2O <=> Deoxyuridine + Orthophosphate (R02102, EC 3.1.3.5). Catalysed by 5'-nucleotidase: HK414_02805, HK414_24305.
  dTMP => Thymidine. dTMP + H2O <=> Thymidine + Orthophosphate (R01569, EC 3.1.3.5). Catalysed by 5'-nucleotidase: HK414_02805, HK414_24305.
  dTTP => dTMP. dTTP + H2O <=> dTMP + Diphosphate (R11323, EC 3.6.1.-). Catalysed by nucleoside triphosphate pyrophosphatase: maf (HK414_13810).
  Ureidoacrylate => Aminoacrylate + Carbamate. Ureidoacrylate + H2O <=> Aminoacrylate + Carbamate (R09980, EC 3.5.1.110). Catalysed by ureidoacrylate peracid hydrolase: HK414_26195.
  UTP => UMP. UTP + H2O <=> UMP + Diphosphate (R00662, EC 3.6.1.-). Catalysed by nucleoside triphosphate pyrophosphatase: maf.
  CTP => CMP. CTP + H2O <=> CMP + Diphosphate (R00515, EC 3.6.1.-). Catalysed by nucleoside triphosphate pyrophosphatase: maf.
  CMP => Cytidine. CMP + H2O <=> Cytidine + Orthophosphate (R00511, EC 3.1.3.5). Catalysed by 5'-nucleotidase: HK414_02805, HK414_24305.
  dCMP => Deoxycytidine. dCMP + H2O <=> Deoxycytidine + Orthophosphate (R01664, EC 3.1.3.5). Catalysed by 5'-nucleotidase: HK414_02805, HK414_24305.

Name of this pathway: Pyrimidine metabolism - rtea
KEGG pathway rtea00240
Class: Metabolism > Nucleotide metabolism
